# De Novo Triacylglycerol Biosynthesis TG(i-22:0/17:0/20:0) (PW166809)

Organism: Bos taurus
Category: Metabolic
Propagated by homology from PW042666

## Description
A triglyceride (TG, triacylglycerol, TAG, or triacylglyceride) is an ester derived from glycerol and three fatty acids. Triglycerides are the main constituents of body fat in humans and other animals, as well as vegetable fat. They are also present in the blood to enable the bidirectional transference of adipose fat and blood glucose from the liver, and are a major component of human skin oils. (Wikipedia) De novo biosynthesis of triglycerides is also known as the phosphatidic acid pathway, and it is mainly associated with the liver and adipose tissue. All membrane-localized enzymes are coloured dark green in the image. First, dihydroxyacetone phosphate (or glycerone phosphate) from glycolysis is used by the cytosolic enzyme glycerol-3-phosphate dehydrogenase [NAD(+)] to synthesize sn-glycerol 3-phosphate. Second, the mitochondrial outer membrane enzyme glycerol-3-phosphate acyltransferase esterifies an acyl-group to the sn-1 position of sn-glycerol 3-phosphate to form 1-acyl-sn-glycerol 3-phosphate (lysophosphatidic acid or LPA). The next three steps are localized to the endoplasmic reticulum membrane. The enzyme 1-acyl-sn-glycerol-3-phosphate acyltransferase converts LPA into phosphatidic acid (1,2-diacyl-sn-glycerol 3-phosphate) by esterifying an acyl-group to the sn-2 position of the glycerol backbone. Next, magnesium-dependent phosphatidate phosphatase catalyzes the conversion of phosphatidic acid into diacylglycerol. Last, the enzyme diacylglycerol O-acyltransferase synthesizes triacylglycerol from diacylglycerol and a fatty acyl-CoA.

## Reactions among these elements
1. Dihydroxyacetone phosphate + NADH => Glycerol 3-phosphate + NAD; enzyme: Glycerol-3-phosphate dehydrogenase [NAD(+)], cytoplasmic (GPD1)
2. Isodocosanoyl-CoA + Glycerol 3-phosphate => Coenzyme A + LysoPA(i-22:0/0:0); enzyme: Glycerol-3-phosphate acyltransferase (GNPAT)
3. LysoPA(i-22:0/0:0) + Heptadecanoyl-CoA => Coenzyme A + PA(i-22:0/17:0); enzyme: 1-Acyl-sn-glycerol-3-phosphate acyltransferase (AGPAT1)
4. PA(i-22:0/17:0) + Water => DG(i-22:0/17:0/0:0) + Phosphate; enzyme: Phosphatidate phosphatase
5. DG(i-22:0/17:0/0:0) + Eicosanoyl-CoA => TG(i-22:0/17:0/20:0) + Coenzyme A; enzyme: Diacylglycerol O-acyltransferase

## Proteins
Glycerol-3-phosphate dehydrogenase [NAD(+)], cytoplasmic (GPD1, Q5EA88)

## Metabolites
Coenzyme A; DG(i-22:0/17:0/0:0); Dihydroxyacetone phosphate; Eicosanoyl-CoA; Glycerol 3-phosphate; Heptadecanoyl-CoA; Hydrogen Ion; Isodocosanoyl-CoA; LysoPA(i-22:0/0:0); NAD; NADH; PA(i-22:0/17:0); Phosphate; TG(i-22:0/17:0/20:0); Water